One subsystem of bin5.mdl (vicru93/Community-scale-metabolic-modelling-in-AD), a genome-scale metabolic model of an organism or community that the file does not name: 12 reactions and 5 genes.
The model file names no subsystems; reactions are grouped by the subsystem or pathway that their identifiers have in BiGG, VMH, KEGG or MetaCyc, so a group may be only a fragment of its pathway.

1. Hexanoyl-CoA:acetyl-CoA C-acyltransferase, EC 2.3.1.16
   CoA + 3-Oxooctanoyl-CoA -> Acetyl-CoA + Hexanoyl-CoA  (cytosol)
   Genes: bin5_SPAdes_re-assembly_contigs.fa_assembly.RAST.CDS.2207_mRNA and bin5_SPAdes_re-assembly_contigs.fa_assembly.RAST.CDS.2205 and bin5_SPAdes_re-assembly_contigs.fa_assembly.RAST.CDS.2207
   Rhea 31206; KEGG R04747; MetaNetX MNXR109092

2. butanoyl-CoA:acetyl-CoA C-butanoyltransferase, EC 2.3.1.9, 2.3.1.16
   Acetyl-CoA + Butyryl-CoA <-> CoA + 3-Oxohexanoyl-CoA  (cytosol)
   Genes: (bin5_SPAdes_re-assembly_contigs.fa_assembly.RAST.CDS.2207_mRNA and bin5_SPAdes_re-assembly_contigs.fa_assembly.RAST.CDS.2205 and bin5_SPAdes_re-assembly_contigs.fa_assembly.RAST.CDS.2207) or bin5_SPAdes_re-assembly_contigs.fa_assembly.RAST.CDS.2205
   Rhea 31114; KEGG R01177; MetaNetX MNXR95196

3. (S)-Hydroxydecanoyl-CoA hydro-lyase, EC 4.2.1.17, 4.2.1.74
   (S)-Hydroxydecanoyl-CoA <-> H2O + (2E)-Decenoyl-CoA  (cytosol)
   Genes: bin5_SPAdes_re-assembly_contigs.fa_assembly.RAST.CDS.2209_mRNA and bin5_SPAdes_re-assembly_contigs.fa_assembly.RAST.CDS.2209
   Rhea 31194; KEGG R04744; MetaNetX MNXR97889

4. (S)-3-Hydroxydodecanoyl-CoA hydro-lyase, EC 4.2.1.17, 4.2.1.74
   (S)-3-Hydroxydodecanoyl-CoA <-> H2O + (2E)-Dodecenoyl-CoA  (cytosol)
   Genes: bin5_SPAdes_re-assembly_contigs.fa_assembly.RAST.CDS.2209_mRNA and bin5_SPAdes_re-assembly_contigs.fa_assembly.RAST.CDS.2209
   Rhea 31078; KEGG R04170; MetaNetX MNXR97890

5. (S)-3-Hydroxyhexadecanoyl-CoA hydro-lyase, EC 4.2.1.17, 4.2.1.74
   (S)-3-Hydroxyhexadecanoyl-CoA <-> H2O + (2E)-Hexadecenoyl-CoA  (cytosol)
   Genes: bin5_SPAdes_re-assembly_contigs.fa_assembly.RAST.CDS.2209_mRNA and bin5_SPAdes_re-assembly_contigs.fa_assembly.RAST.CDS.2209
   Rhea 31166; KEGG R04738; MetaNetX MNXR97892

6. Octanoyl-CoA:acetyl-CoA C-acyltransferase, EC 2.3.1.16
   CoA + 3-Oxodecanoyl-CoA -> Acetyl-CoA + Octanoyl-CoA  (cytosol)
   Genes: bin5_SPAdes_re-assembly_contigs.fa_assembly.RAST.CDS.2207_mRNA and bin5_SPAdes_re-assembly_contigs.fa_assembly.RAST.CDS.2205 and bin5_SPAdes_re-assembly_contigs.fa_assembly.RAST.CDS.2207
   Rhea 31090; KEGG R03778; MetaNetX MNXR95198

7. myristoyl-CoA:acetylCoA C-myristoyltransferase, EC 2.3.1.155, 2.3.1.16
   CoA + 3-Oxopalmitoyl-CoA -> Acetyl-CoA + Myristoyl-CoA  (cytosol)
   Genes: bin5_SPAdes_re-assembly_contigs.fa_assembly.RAST.CDS.2207_mRNA and bin5_SPAdes_re-assembly_contigs.fa_assembly.RAST.CDS.2205 and bin5_SPAdes_re-assembly_contigs.fa_assembly.RAST.CDS.2207
   Rhea 18164, 18163; KEGG R03991; MetaNetX MNXR95203

8. (S)-Hydroxyoctanoyl-CoA hydro-lyase, EC 4.2.1.17, 4.2.1.74
   (S)-Hydroxyoctanoyl-CoA <-> H2O + (2E)-Octenoyl-CoA  (cytosol)
   Genes: bin5_SPAdes_re-assembly_contigs.fa_assembly.RAST.CDS.2209_mRNA and bin5_SPAdes_re-assembly_contigs.fa_assembly.RAST.CDS.2209
   Rhea 31202; KEGG R04746; MetaNetX MNXR97888

9. Decanoyl-CoA:acetyl-CoA C-acyltransferase, EC 2.3.1.16
   CoA + 3-Oxododecanoyl-CoA -> Acetyl-CoA + Decanoyl-CoA  (cytosol)
   Genes: bin5_SPAdes_re-assembly_contigs.fa_assembly.RAST.CDS.2207_mRNA and bin5_SPAdes_re-assembly_contigs.fa_assembly.RAST.CDS.2205 and bin5_SPAdes_re-assembly_contigs.fa_assembly.RAST.CDS.2207
   Rhea 31186; KEGG R04742; MetaNetX MNXR95200

10. (S)-3-Hydroxytetradecanoyl-CoA hydro-lyase, EC 4.2.1.17, 4.2.1.74
   (S)-3-Hydroxytetradecanoyl-CoA <-> H2O + (2E)-Tetradecenoyl-CoA  (cytosol)
   Genes: bin5_SPAdes_re-assembly_contigs.fa_assembly.RAST.CDS.2209_mRNA and bin5_SPAdes_re-assembly_contigs.fa_assembly.RAST.CDS.2209
   Rhea 31174; KEGG R04740; MetaNetX MNXR97891

11. (S)-Hydroxyhexanoyl-CoA hydro-lyase, EC 4.2.1.17, 4.2.1.-, 4.2.1.74
   (S)-Hydroxyhexanoyl-CoA <-> H2O + (2E)-Hexenoyl-CoA  (cytosol)
   Genes: bin5_SPAdes_re-assembly_contigs.fa_assembly.RAST.CDS.2209_mRNA and bin5_SPAdes_re-assembly_contigs.fa_assembly.RAST.CDS.2209
   Rhea 30550; KEGG R04749; MetaNetX MNXR97886

12. Lauroyl-CoA:acetyl-CoA C-acyltransferase, EC 2.3.1.16
   CoA + 3-Oxotetradecanoyl-CoA -> Acetyl-CoA + Lauroyl-CoA  (cytosol)
   Genes: bin5_SPAdes_re-assembly_contigs.fa_assembly.RAST.CDS.2207_mRNA and bin5_SPAdes_re-assembly_contigs.fa_assembly.RAST.CDS.2205 and bin5_SPAdes_re-assembly_contigs.fa_assembly.RAST.CDS.2207
   Rhea 31094; KEGG R03858; MetaNetX MNXR95201

Genes: bin5_SPAdes_re-assembly_contigs.fa_assembly.RAST.CDS.2207_mRNA, bin5_SPAdes_re-assembly_contigs.fa_assembly.RAST.CDS.2205, bin5_SPAdes_re-assembly_contigs.fa_assembly.RAST.CDS.2207, bin5_SPAdes_re-assembly_contigs.fa_assembly.RAST.CDS.2209_mRNA, bin5_SPAdes_re-assembly_contigs.fa_assembly.RAST.CDS.2209

Subsystem: Fatty acid elongation